Pathway: Lysine biosynthesis - kgo
KEGG pathway kgo00300
Organism: kgo
Derived from the reference map by orthology, which does not show that the pathway is active here.
Class: Metabolism > Amino acid metabolism

[Reactions]
L-Aspartate => 4-Phospho-L-aspartate. ATP + L-Aspartate <=> ADP + 4-Phospho-L-aspartate (R00480, EC 2.7.2.4). Catalysed by aspartate kinase: CEW81_10885, CEW81_23285.
L-Aspartate 4-semialdehyde => (2S,4S)-4-Hydroxy-2,3,4,5-tetrahydrodipicolinate. L-Aspartate 4-semialdehyde + Pyruvate <=> (2S,4S)-4-Hydroxy-2,3,4,5-tetrahydrodipicolinate + H2O (R10147, EC 4.3.3.7). Catalysed by 4-hydroxy-tetrahydrodipicolinate synthase: CEW81_06730.
2,3,4,5-Tetrahydrodipicolinate => N-Succinyl-2-L-amino-6-oxoheptanedioate. Succinyl-CoA + 2,3,4,5-Tetrahydrodipicolinate + H2O <=> CoA + N-Succinyl-2-L-amino-6-oxoheptanedioate (R04365, EC 2.3.1.117). Catalysed by 2,3,4,5-tetrahydropyridine-2,6-dicarboxylate N-succinyltransferase: dapD (CEW81_20205).
meso-2,6-Diaminoheptanedioate => UDP-N-acetylmuramoyl-L-alanyl-gamma-D-glutamyl-meso-2,6-diaminopimelate. ATP + UDP-N-acetylmuramoyl-L-alanyl-D-glutamate + meso-2,6-Diaminoheptanedioate <=> ADP + Orthophosphate + UDP-N-acetylmuramoyl-L-alanyl-gamma-D-glutamyl-meso-2,6-diaminopimelate (R02788, EC 6.3.2.13). Catalysed by UDP-N-acetylmuramoyl-L-alanyl-D-glutamate--2,6-diaminopimelate ligase: CEW81_20635.
UDP-N-acetylmuramoyl-L-alanyl-gamma-D-glutamyl-meso-2,6-diaminopimelate => UDP-N-acetylmuramoyl-L-alanyl-D-glutamyl-6-carboxy-L-lysyl-D-alanyl-D-alanine. ATP + UDP-N-acetylmuramoyl-L-alanyl-gamma-D-glutamyl-meso-2,6-diaminopimelate + D-Alanyl-D-alanine <=> ADP + Orthophosphate + UDP-N-acetylmuramoyl-L-alanyl-D-glutamyl-6-carboxy-L-lysyl-D-alanyl-D-alanine (R04617, EC 6.3.2.10). Catalysed by UDP-N-acetylmuramoyl-tripeptide--D-alanyl-D-alanine ligase: CEW81_20630.

[Compounds on the reference map, across all species]
Acetyl-CoA; 2-Oxoglutarate; L-Lysine; L-Aspartate; L-Homoserine; 2-Oxoadipate; L-Aspartate 4-semialdehyde; N6-(L-1,3-Dicarboxypropyl)-L-lysine; LL-2,6-Diaminoheptanedioate; meso-2,6-Diaminoheptanedioate; L-2-Aminoadipate; (R)-2-Hydroxybutane-1,2,4-tricarboxylate; 4-Phospho-L-aspartate; L-2-Amino-6-oxoheptanedioate; 2,3,4,5-Tetrahydrodipicolinate; (Z)-But-1-ene-1,2,4-tricarboxylate; L-2-Aminoadipate 6-semialdehyde; N6-Acetyl-LL-2,6-diaminoheptanedioate; N-Succinyl-LL-2,6-diaminoheptanedioate; N-Succinyl-2-L-amino-6-oxoheptanedioate; UDP-N-acetylmuramoyl-L-alanyl-gamma-D-glutamyl-meso-2,6-diaminopimelate; UDP-N-acetylmuramoyl-L-alanyl-D-glutamyl-6-carboxy-L-lysyl-D-alanyl-D-alanine; alpha-Aminoadipoyl-S-acyl enzyme; N-Acetyl-L-2-amino-6-oxopimelate; L-2-Aminoadipate adenylate; Homoisocitrate; L-Pyrrolysine; LysW-gamma-L-alpha-aminoadipate; LysW-gamma-L-alpha-aminoadipyl 6-phosphate; LysW-gamma-L-alpha-aminoadipate 6-semialdehyde; LysW-gamma-L-lysine; (2S,4S)-4-Hydroxy-2,3,4,5-tetrahydrodipicolinate; (2R,3R)-3-Methylornithine; (2R,3R)-3-Methylornithinyl-N6-lysine; (2R,3R)-3-Methylglutamyl-5-semialdehyde-N6-lysine

[Related pathways]
Glycolysis / Gluconeogenesis; Citrate cycle (TCA cycle); Alanine, aspartate and glutamate metabolism; Glycine, serine and threonine metabolism; Lysine degradation; Peptidoglycan biosynthesis; Pyruvate metabolism
